One subsystem of Path2Models BMID000000142822, a genome-scale metabolic model of Chlamydia trachomatis serovar A (strain A2497): 21 reactions and 21 genes.
The model assigns no subsystems; reactions are grouped by the KEGG pathway of their KEGG reaction, so a group may be only a fragment of its pathway. Arrows are two-way because the pipeline did not curate directions.

1. oxalosuccinate carboxy-lyase (2-oxoglutarate-forming), EC 1.1.1.41, 1.1.1.42, 4.1.1.-
   H(+) + oxalatosuccinate(3-) ⇌ CO(2) + 2-oxoglutarate  (intracellular)

2. R00621, EC 1.2.4.2
   2 H(+) + 2-oxoglutarate + Thiamine diphosphate ⇌ CO(2) + 3-Carboxy-1-hydroxypropyl-ThPP  (intracellular)
   Genes: CTO_0058 or CTO_0059 or CTO_0435 or CTO_0607

3. R03316, EC 1.2.4.2
   [Dihydrolipoyllysine-residue succinyltransferase] S-succinyldihydrolipoyllysine + Thiamine diphosphate ⇌ 3-Carboxy-1-hydroxypropyl-ThPP + Enzyme N6-(lipoyl)lysine  (intracellular)
   Genes: CTO_0058 or CTO_0059 or CTO_0435 or CTO_0607

4. R03270, EC 1.2.4.1
   H(+) + [Dihydrolipoyllysine-residue acetyltransferase] S-acetyldihydrolipoyllysine + Thiamine diphosphate ⇌ 2-Hydroxyethyl-ThPP + Enzyme N6-(lipoyl)lysine  (intracellular)
   Genes: CTO_0267 or CTO_0268 or CTO_0269 or CTO_0607

5. pyruvate:thiamin diphosphate acetaldehydetransferase (decarboxylating), EC 1.2.4.1, 2.2.1.6, 4.1.1.1
   H(+) + H(+) + pyruvate + Thiamine diphosphate ⇌ CO(2) + 2-Hydroxyethyl-ThPP  (intracellular)
   Genes: CTO_0267 or CTO_0268 or CTO_0269 or CTO_0607 or MetaCyc_GJU4_259_MONOMER or MetaCyc_GJU4_260_MONOMER or MetaCyc_GJU4_261_MONOMER

6. GTP:oxaloacetate carboxy-lyase (adding GTP;phosphoenolpyruvate-forming), EC 4.1.1.32
   H(+) + oxaloacetate + GTP ⇌ CO(2) + GDP(2-) + phosphoenolpyruvate  (intracellular)
   Genes: CTO_0772 or MetaCyc_GJU4_751_MONOMER

7. ITP:oxaloacetate carboxy-lyase (adding ITP; phosphoenolpyruvate-forming), EC 4.1.1.32, 4.1.1.49
   H(+) + CO(2) + phosphoenolpyruvate + IDP ⇌ ITP(3-) + oxaloacetate  (intracellular)
   Genes: CTO_0772

8. Succinate:CoA ligase (IDP-forming), EC 6.2.1.4
   H(+) + phosphate + IDP + succinyl-CoA(5-) ⇌ CoA + succinate(2-) + ITP(3-)  (intracellular)
   Genes: CTO_0895 or CTO_0896

9. Succinate:CoA ligase (ADP-forming), EC 6.2.1.4, 6.2.1.5
   ADP + phosphate + succinyl-CoA(5-) ⇌ CoA + succinate(2-) + ATP  (intracellular)
   Genes: CTO_0895 or CTO_0896

10. Succinate:CoA ligase (GDP-forming), EC 6.2.1.4
   H(+) + CoA + succinate(2-) + GTP ⇌ GDP(2-) + phosphate + succinyl-CoA(5-)  (intracellular)
   Genes: CTO_0895 or CTO_0896

11. succinyl-CoA:enzyme N6-(dihydrolipoyl)lysine S-succinyltransferase, EC 2.3.1.61
   dihydrolipoylprotein + succinyl-CoA(5-) ⇌ CoA + [Dihydrolipoyllysine-residue succinyltransferase] S-succinyldihydrolipoyllysine  (intracellular)
   Genes: CTO_0059 or CTO_0435 or CTO_0058 or CTO_0607

12. 2-oxoglutarate:ferredoxin oxidoreductase (decarboxylating), EC 1.2.7.3
   2 H(+) + CO(2) + 2 reduced ferredoxin + succinyl-CoA(5-) ⇌ CoA + 2 oxidized ferredoxin + 2-oxoglutarate  (intracellular)
   Genes: CTO_0058 or CTO_0059 or CTO_0435 or CTO_0607

13. pyruvate:ferredoxin 2-oxidoreductase (CoA-acetylating), EC 1.2.7.-, 1.2.7.1
   H(+) + CO(2) + reduced ferredoxin + acetyl-CoA(4-) ⇌ CoA + oxidized ferredoxin + pyruvate  (intracellular)
   Genes: CTO_0267 or CTO_0268 or CTO_0269 or CTO_0607

14. Succinate:ubiquinone oxidoreductase, EC 1.3.5.1
   succinate(2-) + Ubiquinone ⇌ Ubiquinol + fumarate(2-)  (intracellular)
   Genes: CTO_0641 or CTO_0642 or CTO_0643 or CTO_0644

15. (S)-malate hydro-lyase (fumarate-forming), EC 4.2.1.2
   H2O + fumarate(2-) ⇌ (S)-malate  (intracellular)
   Genes: CTO_0932

16. (S)-malate:NAD+ oxidoreductase, EC 1.1.1.299, 1.1.1.37, 1.1.1.38
   H(+) + NADH(2-) + oxaloacetate ⇌ NAD(+) + (S)-malate  (intracellular)
   Genes: CTO_0410

17. enzyme N6-(dihydrolipoyl)lysine:NAD+ oxidoreductase, EC 1.8.1.4
   H(+) + NADH(2-) + Enzyme N6-(lipoyl)lysine ⇌ dihydrolipoylprotein + NAD(+)  (intracellular)
   Genes: CTO_0607 or CTO_0058 or CTO_0059 or CTO_0435 or CTO_0369 or CTO_0267 or CTO_0268 or CTO_0269

18. acetyl-CoA:enzyme N6-(dihydrolipoyl)lysine S-acetyltransferase, EC 2.3.1.12
   dihydrolipoylprotein + acetyl-CoA(4-) ⇌ CoA + [Dihydrolipoyllysine-residue acetyltransferase] S-acetyldihydrolipoyllysine  (intracellular)
   Genes: CTO_0269 or CTO_0267 or CTO_0268 or CTO_0607

19. ATP:oxaloacetate carboxy-lyase (transphosphorylating;phosphoenolpyruvate-forming), EC 4.1.1.49
   CO(2) + ADP + phosphoenolpyruvate ⇌ ATP + oxaloacetate  (intracellular)
   Genes: CTO_0772 or MetaCyc_GJU4_751_MONOMER

20. acetyl-CoA:oxaloacetate C-acetyltransferase (thioester-hydrolysing), EC 2.3.3.1, 2.3.3.3, 4.1.3.7
   H2O + acetyl-CoA(4-) + oxaloacetate ⇌ H(+) + CoA + citrate  (intracellular)

21. citrate hydro-lyase (cis-aconitate-forming), EC 4.2.1.3, 4.2.1.4
   H2O + cis-aconitate(3-) ⇌ citrate  (intracellular)

Subsystem: Citrate cycle (TCA cycle)